Histidine metabolism in Enterococcus faecalis TX0027
Subsystem of AGORA2 Enterococcus faecalis TX0027, a genome-scale metabolic model of Enterococcus faecalis TX0027, version 2.01. It holds 4 reactions and 4 genes.

1. formimidoylglutamase, EC 3.5.3.8
   N-Formimidoyl-L-glutamate + H2O + H+ → Formamide + L-glutamate  (cytosol)
   Genes: HMPREF9501_RS06065

2. Histidase, EC 4.3.1.3
   L-histidine → Ammonium + Urocanate  (cytosol)
   Genes: WP_002382341.1

3. Imidazole Acetaldeyde Dehydrogenase, EC 1.2.1.3
   H2O + imidazole-4-acetaldehyde + NAD+ → 2 H+ + imidazol-4-ylacetate + NADH  (cytosol)
   Genes: WP_002364518.1

4. N-Formyl-L-aspartate amidohydrolase
   H2O + N-Formyl-L-aspartate ⇌ L-aspartate + Formate  (cytosol)
   Genes: HMPREF9501_RS15500